# Nicotinate and nicotinamide metabolism - Vibrio parahaemolyticus RIMD 2210633
KEGG pathway vpa00760
Organism: Vibrio parahaemolyticus RIMD 2210633 (Prokaryotes > Bacteria > other Gammaproteobacteria > Vibrio)
Derived from the reference map by orthology, which does not show that the pathway is active here.
Class: Metabolism > Metabolism of cofactors and vitamins

NAD biosynthesis, aspartate => quinolinate => NAD (module M00115, complete in this genome):
(1) L-Aspartate => Iminoaspartate. L-Aspartate + Oxygen <=> Iminoaspartate + Hydrogen peroxide (R00481, EC 1.4.3.16). Catalysed by L-aspartate oxidase: VP2580.
(2) Iminoaspartate => Quinolinate. Quinolinate + 2 H2O + Orthophosphate <=> Iminoaspartate + Glycerone phosphate (R04292, EC 2.5.1.72). Catalysed by quinolinate synthase: VP1063.
(3) Quinolinate => Nicotinate D-ribonucleotide. Nicotinate D-ribonucleotide + Diphosphate + CO2 <=> Quinolinate + 5-Phospho-alpha-D-ribose 1-diphosphate (R03348, EC 2.4.2.19). Catalysed by nicotinate-nucleotide pyrophosphorylase (carboxylating): VP2522.
(4) Nicotinate D-ribonucleotide <=> Deamino-NAD+. ATP + Nicotinate D-ribonucleotide <=> Diphosphate + Deamino-NAD+ (R03005, EC 2.7.7.18). Catalysed by nicotinate-nucleotide adenylyltransferase: VPA0413.
(5) Deamino-NAD+ => NAD+. ATP + Deamino-NAD+ + Ammonia <=> AMP + Diphosphate + NAD+ (R00189, EC 6.3.1.5). Catalysed by NAD+ synthase: VPA0412.

Further reactions:
Succinate semialdehyde => Succinate. Succinate semialdehyde + NAD+ + H2O <=> Succinate + NADH + H+ (R00713, EC 1.2.1.16). Catalysed by succinate-semialdehyde dehydrogenase / glutarate-semialdehyde dehydrogenase: VP1772, VP2630.
Succinate semialdehyde => Succinate. Succinate semialdehyde + NADP+ + H2O <=> Succinate + NADPH + H+ (R00714, EC 1.2.1.16, 1.2.1.79). Catalysed by succinate-semialdehyde dehydrogenase / glutarate-semialdehyde dehydrogenase: VP1772, VP2630.
Nicotinate D-ribonucleotide <=> Nicotinate. Nicotinate D-ribonucleotide + Diphosphate + ADP + Orthophosphate <=> Nicotinate + 5-Phospho-alpha-D-ribose 1-diphosphate + ATP + H2O + H+ (R01724, EC 6.3.4.21). Catalysed by nicotinate phosphoribosyltransferase: VPA0309.
Nicotinate D-ribonucleotide => Nicotinate D-ribonucleoside. Nicotinate D-ribonucleotide + H2O <=> Nicotinate D-ribonucleoside + Orthophosphate (R03346, EC 3.1.3.5). Catalysed by 5'-nucleotidase: VPA0855; 5'/3'-nucleotidase: VP2556; 5'-nucleotidase / UDP-sugar diphosphatase: VP0748, VP1207.
Nicotinate D-ribonucleoside <=> Nicotinate. Nicotinate D-ribonucleoside + Orthophosphate <=> Nicotinate + alpha-D-Ribose 1-phosphate + H+ (R02295, EC 2.4.2.1). Catalysed by purine-nucleoside phosphorylase: VP0066; purine-nucleoside phosphorylase: VP2433, VPA1475.
Deamino-NAD+ => Nicotinate D-ribonucleotide. Deamino-NAD+ + H2O <=> AMP + Nicotinate D-ribonucleotide (R03004, EC 3.6.1.22, 3.6.1.9). Catalysed by NAD+ diphosphatase: VP2919; nucleoside triphosphate diphosphatase: VP2563.
Nicotinamide => Nicotinate. Nicotinamide + H2O <=> Nicotinate + Ammonia (R01268, EC 3.5.1.19). Catalysed by nicotinamidase/pyrazinamidase: VPA0307.
NAD+ => Nicotinamide D-ribonucleotide. NAD+ + H2O <=> AMP + Nicotinamide D-ribonucleotide (R00103, EC 3.6.1.22, 3.6.1.9). Catalysed by NAD+ diphosphatase: VP2919; nucleoside triphosphate diphosphatase: VP2563.
Nicotinamide D-ribonucleotide <=> NAD+. ATP + Nicotinamide D-ribonucleotide <=> Diphosphate + NAD+ (R00137, EC 2.7.7.18). Catalysed by nicotinate-nucleotide adenylyltransferase: VPA0413.
NAD+ => NADP+. ATP + NAD+ <=> ADP + NADP+ (R00104, EC 2.7.1.23). Catalysed by NAD+ kinase: VP0650.
NAD+ <=> NADP+. NADPH + NAD+ <=> NADP+ + NADH (R00112, EC 1.6.1.1). Catalysed by NAD(P) transhydrogenase: VP2942.
NAD+ => Nicotinamide. NAD+ + Histone N6-acetyl-L-lysine + H2O <=> Nicotinamide + Histone-L-lysine + O-Acetyl-ADP-ribose + H+ (R10633, EC 2.3.1.286). Catalysed by NAD-dependent protein deacetylase/lipoamidase: VP1524.
NAD+ => Nicotinamide. NAD+ + Protein N6-acetyl-L-lysine + H2O <=> Nicotinamide + Protein lysine + O-Acetyl-ADP-ribose + H+ (R10634, EC 2.3.1.286). Catalysed by NAD-dependent protein deacetylase/lipoamidase: VP1524.
NAD+ <=> NADP+. NADPH + NAD+ + H+ <=> NADP+ + NADH + H+ (R13176, EC 7.1.1.1). Catalysed by proton-translocating NAD(P)+ transhydrogenase subunit alpha: VPA0922; proton-translocating NAD(P)+ transhydrogenase subunit beta: VPA0921.
Nicotinamide D-ribonucleotide => Nicotinate D-ribonucleotide. Nicotinamide D-ribonucleotide + H2O <=> Nicotinate D-ribonucleotide + Ammonia (R02322, EC 3.5.1.42). Catalysed by nicotinamide-nucleotide amidase: VP2551.
Nicotinamide D-ribonucleotide => Nicotinamide-beta-riboside. Nicotinamide D-ribonucleotide + H2O <=> Nicotinamide-beta-riboside + Orthophosphate (R02323, EC 3.1.3.5). Catalysed by 5'-nucleotidase: VPA0855; 5'/3'-nucleotidase: VP2556; 5'-nucleotidase / UDP-sugar diphosphatase: VP0748, VP1207.
Nicotinamide-beta-riboside <=> Nicotinamide. Nicotinamide-beta-riboside + Orthophosphate <=> Nicotinamide + alpha-D-Ribose 1-phosphate (R02294, EC 2.4.2.1). Catalysed by purine-nucleoside phosphorylase: VP0066; purine-nucleoside phosphorylase: VP2433, VPA1475.

Modules complete in this genome:
NAD biosynthesis, aspartate => quinolinate => NAD (M00115)
